One subsystem of Path2Models BMID000000142238, a genome-scale metabolic model of Chlamydia psittaci 08DC60: 9 reactions and 8 genes.
The model assigns no subsystems; reactions are grouped by the KEGG pathway of their KEGG reaction, so a group may be only a fragment of its pathway. Arrows are two-way because the pipeline did not curate directions.

- ATP + L-aspartate(1-) <-> 4-phosphonato-L-aspartic acid(2-) + ADP in the intracellular. ATP:L-aspartate 4-phosphotransferase (EC 2.7.2.4), encoded by CPS0D_0770.
- H(+) + 4-phosphonato-L-aspartic acid(2-) + NADPH <-> L-aspartate 4-semialdehyde + NADP(+) + phosphate in the intracellular. L-Aspartate-4-semialdehyde:NADP+ oxidoreductase (phosphorylating) (EC 1.2.1.11), encoded by CPS0D_0771.
- pyruvate + L-aspartate 4-semialdehyde <-> H(+) + H2O + (4S)-4-hydroxy-2,3,4,5-tetrahydro-(2S)-dipicolinate in the intracellular. L-aspartate-4-semialdehyde hydro-lyase [adding pyruvate and cyclizing; (2S,4S)-4-hydroxy-2,3,4,5-tetrahydrodipicolinate-forming] (EC 4.3.3.-, 4.3.3.7), encoded by CPS0D_0769.
- H(+) + NADPH + (S)-2,3-dihydrodipicolinate <-> (S)-2,3,4,5-tetrahydrodipicolinate(2-) + NADP(+) in the intracellular. 2,3,4,5-Tetrahydrodipicolinate:NADP+ oxidoreductase (EC 1.3.1.26), encoded by CPS0D_0772.
- H(+) + H2O + (S)-2,3,4,5-tetrahydrodipicolinate(2-) + L-glutamate <-> 2-oxoglutarate + (2S,6S)-2,6-diaminopimelic acid dizwitterion in the intracellular. LL-2,6-diaminoheptanedioate:2-oxoglutarate aminotransferase (EC 2.6.1.83), encoded by CPS0D_0279.
- (2S,6S)-2,6-diaminopimelic acid dizwitterion <-> meso-2,6-diaminopimelic acid dizwitterion in the intracellular. LL-2,6-Diaminoheptanedioate 2-epimerase (EC 5.1.1.7), encoded by CPS0D_0255.
- H(+) + UDP-N-acetylmuramoyl-L-alanyl-D-gamma-glutamyl-meso-2,6-diaminoheptanedioate(4-) + ADP + phosphate <-> ATP + meso-2,6-diaminopimelic acid dizwitterion + UDP-N-acetylmuramoyl-L-alanyl-D-glutamate(4-) in the intracellular. UDP-N-acetylmuramoyl-L-alanyl-D-glutamate:(L)-meso-2,6-diaminoheptanedioate gamma-ligase (ADP-forming) (EC 6.3.2.13), encoded by CPS0D_0412.
- H(+) + NADH(2-) + (S)-2,3-dihydrodipicolinate <-> (S)-2,3,4,5-tetrahydrodipicolinate(2-) + NAD(+) in the intracellular. 2,3,4,5-Tetrahydrodipicolinate:NAD+ oxidoreductase (EC 1.3.1.26), encoded by CPS0D_0772.
- H(+) + UDP-N-acetylmuramoyl-L-alanyl-D-glutamyl-6-carboxy-L-lysyl-D-alanyl-D-alanine + ADP + phosphate <-> UDP-N-acetylmuramoyl-L-alanyl-D-gamma-glutamyl-meso-2,6-diaminoheptanedioate(4-) + ATP + D-alanyl-D-alanine in the intracellular. UDP-N-acetylmuramoyl-L-alanyl-D-glutamyl-meso-2,6-diaminoheptanedioate:D-alanyl-D-alanine ligase(ADP-forming) (EC 6.3.2.10, 6.3.2.15), encoded by CPS0D_0932.

Subsystem: Lysine biosynthesis